One subsystem of Bacteroides sp. 1_1_6 (cgj-tang/MAMBO_MCMC_run), a genome-scale metabolic model of Bacteroides sp.: 3 reactions and 5 genes.
The model file names no subsystems; reactions are grouped by the subsystem or pathway that their identifiers have in BiGG, VMH, KEGG or MetaCyc, so a group may be only a fragment of its pathway.

1. acetoin dehydrogenase complex, EC 2.3.1.190
   (R)-Acetoin + CoA + NAD+ <=> acetaldehyde + Acetyl-CoA + H+ + NADH  (cytosol)
   Genes: 0000000.0.peg.806 and 0000000.0.peg.808 and 0000000.0.peg.810

2. Butyrate kinase, reversible, EC 2.7.2.7
   ATP + butyrate <=> ADP + Butanoyl phosphate  (cytosol)
   Genes: 0000000.0.peg.4692

3. Phosphate butyryltransferase (EC 2.3.1.19)
   Butanoyl-CoA + phosphate <=> Butanoyl phosphate + CoA  (cytosol)
   Genes: 0000000.0.peg.4691

Genes: 0000000.0.peg.806, 0000000.0.peg.808, 0000000.0.peg.810, 0000000.0.peg.4692, 0000000.0.peg.4691

Subsystem: Butanoate metabolism